lipid IVA biosynthesis in an organism or community that the file does not name
Subsystem of IAI1 (AuReMe/MeneVal), a genome-scale metabolic model of an organism or community that the file does not name. It holds 6 reactions and 7 genes.

1. UDP-N-acetylglucosamine acetyltransferase (UDPNACETYLGLUCOSAMACYLTRANS-RXN)
   UDP-N-acetyl-α-D-glucosamine + a (3R)-3-hydroxytetradecanoyl-[acp] -> UDP-3-O-[(3R)-3-hydroxymyristoyl]-N-acetyl-α-D-glucosamine + a soluble [acyl-carrier protein]  (cytosol)
   Genes: (ECIAI1_1936) or (ECIAI1_0181)

2. UDP-3-O-acyl N-acetylglucosamine deacetylase (UDPACYLGLCNACDEACETYL-RXN)
   UDP-3-O-[(3R)-3-hydroxymyristoyl]-N-acetyl-α-D-glucosamine + H2O -> UDP-3-O-(3-hydroxymyristoyl)-α-D-glucosamine + acetate  (cytosol)
   Genes: ECIAI1_0096

3. UDP-3-O-(3-hydroxymyristoyl)-glucosamine N-acyltransferase (UDPHYDROXYMYRGLUCOSAMNACETYLTRANS-RXN)
   a (3R)-3-hydroxytetradecanoyl-[acp] + UDP-3-O-(3-hydroxymyristoyl)-α-D-glucosamine -> UDP-2-N,3-O-bis[(3R)-3-hydroxytetradecanoyl]-α-D-glucosamine + a soluble [acyl-carrier protein] + H+  (cytosol)
   Genes: ECIAI1_1936 and ECIAI1_0179

4. tetraacyldisaccharide-1-P synthase (LIPIDADISACCHARIDESYNTH-RXN)
   lipid X (E. coli) + UDP-2-N,3-O-bis[(3R)-3-hydroxytetradecanoyl]-α-D-glucosamine -> H+ + lipid A disaccharide (E. coli) + UDP  (cytosol)
   Genes: ECIAI1_0182

5. lipid A 4'kinase (TETRAACYLDISACC4KIN-RXN)
   lipid A disaccharide (E. coli) + ATP -> lipid IVA (E. coli) + ADP + H+  (cytosol)
   Genes: ECIAI1_0956

6. UDP-2,3-diacylglucosamine pyrophosphatase (LIPIDXSYNTHESIS-RXN)
   UDP-2-N,3-O-bis[(3R)-3-hydroxytetradecanoyl]-α-D-glucosamine + H2O -> 2 H+ + lipid X (E. coli) + UMP  (cytosol)
   Genes: ECIAI1_0526

Genes: ECIAI1_0182, ECIAI1_0526, ECIAI1_0956, ECIAI1_0096, ECIAI1_1936, ECIAI1_0179, ECIAI1_0181